Fatty acid activation in Bifidobacterium thermophilum JCM 1207
Subsystem of EMBL GEMs Bifidobacterium thermophilum JCM 1207, a genome-scale metabolic model of Bifidobacterium thermophilum JCM 1207. It holds 3 reactions and 2 genes.
The model file names no subsystems; reactions are grouped by the subsystem or pathway that their identifiers have in BiGG, VMH, KEGG or MetaCyc, so a group may be only a fragment of its pathway.

1. Fatty acid  CoA ligase  hexadecanoate (FACOAL160), EC 6.2.1.3
   ATP + CoA + Hexadecanoate (n-C16:0) → AMP + Palmitoyl-CoA (n-C16:0CoA) + Diphosphate  (cytosol)
   Genes: WP_044279899.1 or WP_044279977.1

2. Fatty acid  CoA ligase  octadecanoate (FACOAL180), EC 6.2.1.3
   ATP + CoA + Octadecanoate (n-C18:0) → AMP + Diphosphate + Stearoyl-CoA (n-C18:0CoA)  (cytosol)

3. Fatty-acid--CoA ligase (octanoate) (FACOAL80), EC 6.2.1.3
   ATP + CoA + Octanoate (n-C8:0) → AMP + Octanoyl-CoA (n-C8:0CoA) + Diphosphate  (cytosol)